Tyrosine, Tryptophan, and Phenylalanine Metabolism in Achromobacter xylosoxidans
Subsystem of Achromobacter xylosoxidans GCA_001276035.1 (cristalzucsd/Achromobacter_xylosoxidans), a genome-scale metabolic model of Achromobacter xylosoxidans. It holds 22 reactions and 41 genes.
The model file names no subsystems; reactions are grouped by the subsystem or pathway that their identifiers have in BiGG, VMH, KEGG or MetaCyc, so a group may be only a fragment of its pathway.

1. 3-deoxy-D-arabino-heptulosonate 7-phosphate synthetase (DDPA), EC 2.5.1.54
   Phosphoenolpyruvate + D-Erythrose 4-phosphate + H2O => Phosphate + 2-Dehydro-3-deoxy-D-arabino-heptonate 7-phosphate  (cytoplasm)
   Genes: G_KOQ38332__46__1 or G_KOQ40807__46__1

2. 3-dehydroquinate synthase (DHQS), EC 4.2.3.4
   2-Dehydro-3-deoxy-D-arabino-heptonate 7-phosphate => Phosphate + 3-Dehydroquinate  (cytoplasm)
   Genes: G_KOQ49202__46__1

3. 3-dehydroquinate dehydratase, irreversible (DHQTi), EC 4.2.1.10
   3-Dehydroquinate => 3-Dehydroshikimate + H2O  (cytoplasm)
   Genes: G_KOQ52085__46__1

4. Shikimate dehydrogenase (SHK3Dr), EC 1.1.1.25, 1.1.1.282
   H+ + 3-Dehydroshikimate + NADPH <=> Shikimate + NADP+  (cytoplasm)
   Genes: G_KOQ46976__46__1 or G_KOQ46976__46__1 or G_KOQ48890__46__1 or G_KOQ53695__46__1

5. Shikimate kinase (SHKK), EC 2.7.1.71
   Shikimate + ATP => H+ + ADP + Shikimate 5-phosphate  (cytoplasm)
   Genes: G_KOQ49201__46__1

6. 3-phosphoshikimate 1-carboxyvinyltransferase (PSCVT), EC 2.5.1.19
   Phosphoenolpyruvate + Shikimate 5-phosphate <=> Phosphate + 5-O-(1-Carboxyvinyl)-3-phosphoshikimate  (cytoplasm)
   Genes: G_KOQ42497__46__1

7. Chorismate synthase (CHORS), EC 4.2.3.5
   5-O-(1-Carboxyvinyl)-3-phosphoshikimate => Phosphate + Chorismate  (cytoplasm)
   Genes: G_KOQ48312__46__1

8. Anthranilate synthase (ANS), EC 4.1.3.27
   Chorismate + L-Glutamine => H+ + L-Glutamate + Anthranilate + Pyruvate  (cytoplasm)
   Genes: G_KOQ45048__46__1 and (G_KOQ45043__46__1 or G_KOQ45043__46__1 or G_KOQ45043__46__1)

9. Anthranilate phosphoribosyltransferase (ANPRT), EC 2.4.2.18
   Anthranilate + 5-Phospho-alpha-D-ribose 1-diphosphate => N-(5-Phospho-D-ribosyl)anthranilate + Diphosphate  (cytoplasm)
   Genes: G_KOQ45042__46__1

10. Phosphoribosylanthranilate isomerase (irreversible) (PRAIi), EC 5.3.1.24
   N-(5-Phospho-D-ribosyl)anthranilate => 1-(2-Carboxyphenylamino)-1-deoxy-D-ribulose 5-phosphate  (cytoplasm)
   Genes: G_KOQ36147__46__1 or G_KOQ51509__46__1

11. Indole-3-glycerol-phosphate synthase (IGPS), EC 4.1.1.48
   H+ + 1-(2-Carboxyphenylamino)-1-deoxy-D-ribulose 5-phosphate => C'-(3-Indolyl)-glycerol 3-phosphate + H2O + CO2  (cytoplasm)
   Genes: G_KOQ45041__46__1

12. Tryptophan synthase (indoleglycerol phosphate) (TRPS3), EC 4.1.2.8, 4.2.1.20
   C'-(3-Indolyl)-glycerol 3-phosphate => Glyceraldehyde 3-phosphate + Indole  (cytoplasm)
   Genes: (G_KOQ36925__46__1 or G_KOQ51064__46__1) and (G_KOQ51046__46__1 or G_KOQ36926__46__1)

13. Tryptophanase (L-tryptophan) (TRPAS2), EC 4.1.99.1
   L-Tryptophan + H2O <=> Ammonium + Indole + Pyruvate  (cytoplasm)
   Genes: G_KOQ38893__46__1

14. Tryptophan synthase (indole) (TRPS2), EC 4.2.1.122, 4.2.1.20
   L-Serine + Indole => L-Tryptophan + H2O  (cytoplasm)
   Genes: (G_KOQ51064__46__1 or G_KOQ36925__46__1) and (G_KOQ51046__46__1 or G_KOQ36926__46__1)

15. Tryptophan synthase (indoleglycerol phosphate) (TRPS1), EC 4.2.1.20
   L-Serine + C'-(3-Indolyl)-glycerol 3-phosphate => Glyceraldehyde 3-phosphate + L-Tryptophan + H2O  (cytoplasm)
   Genes: (G_KOQ51064__46__1 or G_KOQ36925__46__1) and (G_KOQ51046__46__1 or G_KOQ36926__46__1)

16. Phenylalanine transaminase (PHETA1), EC 2.6.1.57, 2.6.1.5, 2.6.1.9, 2.6.1.1
   2-Oxoglutarate + L-Phenylalanine <=> Phenylpyruvate + L-Glutamate  (cytoplasm)
   Genes: G_KOQ38397__46__1 or G_KOQ36912__46__1 or G_KOQ38873__46__1 or G_KOQ39897__46__1 or G_KOQ47095__46__1 or G_KOQ47095__46__1 or G_KOQ44720__46__1 or G_KOQ49161__46__1 or G_KOQ50668__46__1 or G_KOQ44249__46__1 or G_KOQ51903__46__1 or G_KOQ51903__46__1 or G_KOQ54187__46__1 or G_KOQ44086__46__1 or G_KOQ42495__46__1 or G_KOQ50740__46__1 or G_KOQ47959__46__1 or G_KOQ48964__46__1

17. Tyrosine transaminase (TYRTA), EC 2.6.1.57, 2.6.1.5, 2.6.1.9, 2.6.1.1
   2-Oxoglutarate + L-Tyrosine <=> 3-(4-Hydroxyphenyl)pyruvate + L-Glutamate  (cytoplasm)
   Genes: G_KOQ50740__46__1 or G_KOQ39414__46__1

18. Prephenate dehydratase (PPNDH), EC 4.2.1.91, 4.2.1.51
   H+ + Prephenate <=> Phenylpyruvate + H2O + CO2  (cytoplasm)
   Genes: G_KOQ53729__46__1

19. Chorismate mutase (CHORM), EC 5.4.99.5
   Chorismate => Prephenate  (cytoplasm)
   Genes: G_KOQ42494__46__1

20. Prephenate dehydrogenase (PPND), EC 1.3.1.12
   NAD+ + Prephenate => 3-(4-Hydroxyphenyl)pyruvate + NADH + CO2  (cytoplasm)
   Genes: G_KOQ42496__46__1

21. Quinate dehydrogenase (QUINDH), EC 1.1.1.24, 1.1.1.282
   NAD+ + Quinate => 2 H+ + 3-Dehydroquinate + NADH  (cytoplasm)
   Genes: G_KOQ53695__46__1

22. Quinate dehydrogenase (NADP) (QUINDHyi)
   NADP+ + Quinate => 2 H+ + 3-Dehydroquinate + NADPH  (cytoplasm)
   Genes: G_KOQ53695__46__1

Genes: G_KOQ46976__46__1, G_KOQ48890__46__1, G_KOQ53695__46__1, G_KOQ38893__46__1, G_KOQ51064__46__1, G_KOQ36925__46__1, G_KOQ51046__46__1, G_KOQ36926__46__1, G_KOQ42497__46__1, G_KOQ45048__46__1, G_KOQ45043__46__1, G_KOQ45042__46__1, G_KOQ42494__46__1, G_KOQ48312__46__1, G_KOQ45041__46__1, G_KOQ52085__46__1, G_KOQ38332__46__1, G_KOQ40807__46__1, G_KOQ38397__46__1, G_KOQ36912__46__1, G_KOQ38873__46__1, G_KOQ39897__46__1, G_KOQ47095__46__1, G_KOQ44720__46__1, G_KOQ49161__46__1, G_KOQ50668__46__1, G_KOQ44249__46__1, G_KOQ51903__46__1, G_KOQ54187__46__1, G_KOQ44086__46__1, G_KOQ42495__46__1, G_KOQ50740__46__1, G_KOQ47959__46__1, G_KOQ48964__46__1, G_KOQ42496__46__1, G_KOQ36147__46__1, G_KOQ51509__46__1, G_KOQ39414__46__1, G_KOQ49201__46__1, G_KOQ49202__46__1, G_KOQ53729__46__1